De Novo Triacylglycerol Biosynthesis TG(8:0/12:0/i-12:0) (SMP0110071, PW111114)

Organism: Bos taurus
Category: Metabolic
Propagated by homology from PW038076

Summary
A triglyceride (TG, triacylglycerol, TAG, or triacylglyceride) is an ester derived from glycerol and three fatty acids. Triglycerides are the main constituents of body fat in humans and other animals, as well as vegetable fat. They are also present in the blood to enable the bidirectional transference of adipose fat and blood glucose from the liver, and are a major component of human skin oils (Wikipedia). De novo biosynthesis of triglycerides is also known as the phosphatidic acid pathway, and it is mainly associated with the liver and adipose tissue. All membrane-localized enzymes are coloured dark green in the image. First, dihydroxyacetone phosphate (or glycerone phosphate) from glycolysis is used by the cytosolic enzyme glycerol-3-phosphate dehydrogenase [NAD(+)] to synthesize sn-glycerol 3-phosphate. Second, the mitochondrial outer membrane enzyme glycerol-3-phosphate acyltransferase esterifies an acyl-group to the sn-1 position of sn-glycerol 3-phosphate to form 1-acyl-sn-glycerol 3-phosphate (lysophosphatidic acid or LPA). The next three steps are localized to the endoplasmic reticulum membrane. The enzyme 1-acyl-sn-glycerol-3-phosphate acyltransferase converts LPA into phosphatidic acid (1,2-diacyl-sn-glycerol 3-phosphate) by esterifying an acyl-group to the sn-2 position of the glycerol backbone. Next, magnesium-dependent phosphatidate phosphatase catalyzes the conversion of phosphatidic acid into diacylglycerol. Last, the enzyme diacylglycerol O-acyltransferase synthesizes triacylglycerol from diacylglycerol and a fatty acyl-CoA.

Steps
1. NADH + Dihydroxyacetone phosphate + Hydrogen Ion => NAD + Glycerol 3-phosphate; enzyme: Glycerol-3-phosphate dehydrogenase [NAD(+)], cytoplasmic (GPD1)
2. Octanoyl-CoA + Glycerol 3-phosphate => Coenzyme A + LPA(8:0/0:0); enzyme: Dihydroxyacetone phosphate acyltransferase (GNPAT)
3. Transport: LPA(8:0/0:0) [Mitochondrial Outer Membrane] => LPA(8:0/0:0) [Endoplasmic Reticulum Membrane]
4. LPA(8:0/0:0) + Lauroyl-CoA => Coenzyme A + PA(8:0/12:0); enzyme: 1-acyl-sn-glycerol-3-phosphate acyltransferase alpha (AGPAT1)
5. PA(8:0/12:0) + Water => DG(8:0/12:0/0:0) + Phosphate; enzyme: Lipin 1 (LPIN1)
6. Isododecanoyl-CoA + DG(8:0/12:0/0:0) => Coenzyme A + TG(8:0/12:0/i-12:0); enzyme: Diacylglycerol O-acyltransferase 1 (DGAT1)

Linked pathways
Glycolysis via Dihydroxyacetone phosphate

Proteins
Glycerol-3-phosphate dehydrogenase [NAD(+)], cytoplasmic (GPD1, Q5EA88); Dihydroxyacetone phosphate acyltransferase (GNPAT, A4IF87); Lipin 1 (LPIN1, E1BPE8); Diacylglycerol O-acyltransferase 1 (DGAT1, Q8MK44); 1-acyl-sn-glycerol-3-phosphate acyltransferase alpha (AGPAT1, Q95JH2)

Metabolites
Coenzyme A; DG(8:0/12:0/0:0); Dihydroxyacetone phosphate; Glycerol 3-phosphate; Hydrogen Ion; Isododecanoyl-CoA; LPA(8:0/0:0); Lauroyl-CoA; NAD; NADH; Octanoyl-CoA; PA(8:0/12:0); Phosphate; TG(8:0/12:0/i-12:0); Water

References
PMID 8944226